Mada85 (Talon-Jost/SynCom): 2-carboxy-1,4-naphthoquinol biosynthesis
Organism: an organism or community that the file does not name
5 reactions and 4 genes.

reaction | equation | compartment | EC | gene rule | PMID
rxn02832_c0: (1R,6R)-6-hydroxy-2-succinylcyclohexa-2,4-diene-1-carboxylate hydrolyase (2-succinylbenzoate-forming) | SHCHC → H2O + Succinylbenzoate | cytosol | 4.2.1.113 | gnl_DSMZ_unitig_0_quiver_consensus_448187_449146 | -
rxn02831_c0: O-Succinylbenzoate:CoA ligase (AMP-forming) | ATP + CoA + Succinylbenzoate → PPi + H+ + AMP + Succinylbenzoyl-CoA | cytosol | 6.2.1.26 | gnl_DSMZ_unitig_0_quiver_consensus_912844_911348 | -
rxn02898_c0: O-Succinylbenzoyl-CoA 1,4-dihydroxy-2-naphthoate-lyase | Succinylbenzoyl-CoA → CoA + 1-4-Dihydroxy-2-naphthoate | cytosol | 4.1.3.36 | gnl_DSMZ_unitig_0_quiver_consensus_444189_443284 | -
rxn05024_c0: 4-(2-carboxyphenyl)-4-oxobutanoyl-CoA dehydratase (cyclizing) | H+ + Succinylbenzoyl-CoA → H2O + 1,4-Dihydroxy-2-naphthoyl-CoA | cytosol | 4.1.3.36 | gnl_DSMZ_unitig_0_quiver_consensus_444189_443284 | -
rxn11702_c0: 2-succinyl-5-enolpyruvyl-6-hydroxy-3-cyclohexene-1-carboxylate synthase | H+ + 2-Oxoglutarate + Isochorismate → CO2 + 2-Succinyl-5-enolpyruvyl-6-hydroxy-3-cyclohexene-1-carboxylate | cytosol | 2.2.1.9 | gnl_DSMZ_unitig_0_quiver_consensus_451060_452760 | -